One subsystem of Rickettsia prowazekii str. Madrid E SEED model (ModelSEED/ProjectNotebooks), a genome-scale metabolic model of Rickettsia prowazekii str. Madrid E: 15 reactions and 8 genes.

1. ATP:dTMP phosphotransferase, EC 2.7.4.9
   ATP + dTMP <-> ADP + dTDP  (cytosol)
   Genes: peg.649

2. ATP:nucleoside-diphosphate phosphatransferase, EC 2.7.4.6
   ATP + dTDP <-> ADP + TTP  (cytosol)
   Genes: peg.53

3. P1,P4-Bis(5'-nucleosyl)-tetraphosphate nucleotidohydrolase, EC 3.6.1.17
   H2O + UppppU -> UTP + UMP  (cytosol)
   Genes: peg.304

4. UTP:ammonia ligase(ADP-forming), EC 6.3.4.2
   H2O + ATP + L-Glutamine + UTP -> ADP + Phosphate + L-Glutamate + CTP + 2 H+  (cytosol)
   Genes: peg.365

5. ATP:nucleoside-diphosphate phosphatransferase, EC 2.7.4.6
   ATP + CDP <-> ADP + CTP  (cytosol)
   Genes: peg.53

6. CTP aminohydrolase, EC 3.5.4.13
   H2O + CTP + H+ -> NH3 + UTP  (cytosol)
   Genes: peg.67

7. ATP:nucleoside-diphosphate phosphatransferase, EC 2.7.4.6
   ATP + UDP <-> ADP + UTP  (cytosol)
   Genes: peg.53

8. UTP:ammonia ligase(ADP-forming), EC 6.3.4.2
   ATP + NH3 + UTP <-> ADP + Phosphate + CTP + 2 H+  (cytosol)
   Genes: peg.365

9. ATP:CMP phosphotransferase, EC 2.7.4.14
   ATP + CMP <-> ADP + CDP  (cytosol)
   Genes: peg.500

10. ATP:nucleoside-diphosphate phosphatransferase, EC 2.7.4.6
   ATP + IDP <-> ADP + ITP  (cytosol)
   Genes: peg.53

11. TRDR, EC 1.8.1.9
   NADPH + H+ + trdox <-> NADP + trdrd  (cytosol)
   Genes: peg.430 or peg.494

12. ATP:CMP phosphotransferase, EC 2.7.4.14
   ATP + dCMP <-> ADP + dCDP  (cytosol)
   Genes: peg.500

13. ATP:nucleoside-diphosphate phosphatransferase, EC 2.7.4.6
   ATP + dCDP <-> ADP + dCTP  (cytosol)
   Genes: peg.53

14. dCTP aminohydrolase, EC 3.5.4.13
   H2O + H+ + dCTP -> NH3 + dUTP  (cytosol)
   Genes: peg.67

15. ATP:nucleoside-diphosphate phosphatransferase, EC 2.7.4.6
   ATP + dUDP <-> ADP + dUTP  (cytosol)
   Genes: peg.53

Genes: peg.649, peg.304, peg.500, peg.53, peg.365, peg.430, peg.494, peg.67

Subsystem: pyrimidine conversions